One subsystem of Model Exported from COBRA Toolbox (hongzhonglu/yeast_GEM_multi_omics_analysis), a genome-scale metabolic model of Saccharomyces cerevisiae S288C: 13 reactions and 2 genes.

1. GDP transport
   GDP (s_0740) ⇌ GDP (s_0739)  (cytoplasm)

2. H+ diffusion
   H+ (s_0794) ⇌ H+ (s_0797)  (cytoplasm)

3. water diffusion
   H2O (s_0803) ⇌ H2O (s_0806)  (cytoplasm)

4. ceramide transport
   ceramide backbone (s_3721) → ceramide backbone (s_3722)  (cytoplasm)
   Note: pseudo-reaction part of the SLIMEr formalism (PR #112); units in mg/gDWh

5. inositol phosphomannosylinositol phosphoceramide transport
   inositol phosphomannosylinositol phosphoceramide backbone (s_0859) → inositol phosphomannosylinositol phosphoceramide backbone (s_3723)  (cytoplasm)
   Note: pseudo-reaction part of the SLIMEr formalism (PR #112); units in mg/gDWh

6. inositol-P-ceramide transport
   inositol-P-ceramide backbone (s_0892) → inositol-P-ceramide backbone (s_3724)  (cytoplasm)
   Note: pseudo-reaction part of the SLIMEr formalism (PR #112); units in mg/gDWh

7. mannosylinositol phosphorylceramide transport
   mannosylinositol phosphorylceramide backbone (s_1114) → mannosylinositol phosphorylceramide backbone (s_3725)  (cytoplasm)
   Note: pseudo-reaction part of the SLIMEr formalism (PR #112); units in mg/gDWh

8. Calcium-transporting ATPase 2 (EC 3.6.3.8) (Golgi Ca(2+)-ATPase)
   H2O + Ca(2+) + ATP → H+ + phosphate + Ca(2+) + ADP  (cytoplasm)
   Genes: PMR1 [YGL167C]
   Note: added after new annotation (PR #142)

9. Anion/proton exchange transporter GEF1 (CLC protein GEF1) (ClC-A) (ClC-Y1) (Voltage-gated chloride channel) [Cleaved into: GEF1 N-terminal; GEF1 C-terminal]
   chloride (s_3926) ⇌ chloride (s_3778)  (cytoplasm)
   Genes: GEF1 [YJR040W]
   Note: added after new annotation (PR #142)

10. phosphate transport
   phosphate (s_1322) ⇌ phosphate (s_1325)  (cytoplasm)

11. UDP transport
   UDP (s_1538) ⇌ UDP (s_1539)  (cytoplasm)
   Note: added after Gapfilling (PR #185); unknown transporter

12. UMP transport
   UMP (s_1545) ⇌ UMP (s_1546)  (cytoplasm)

13. UDP-N-acetyl-alpha-D-glucosamine transport
   UDP-N-acetyl-alpha-D-glucosamine (s_1544) ⇌ UDP-N-acetyl-alpha-D-glucosamine (s_4025)  (cytoplasm)

Genes: PMR1, GEF1

Subsystem: Transport [c, g]